output (mishakula-group/BioEMMA_article): guanine and guanosine salvage II
Organism: an organism or community that the file does not name
19 reactions and 6 genes.

reaction | equation | compartment | EC | gene rule | PMID
rxn00927_c0: Adenosine ribohydrolase | H2O + Adenosine → Adenine + D-Ribose | cytosol | 3.2.2.7 | GJPNBCKF_01528 or GJPNBCKF_02641 or GJPNBCKF_03199 | -
rxn01545_c0: Xanthosine ribohydrolase | H2O + Xanthosine ⇌ D-Ribose + XAN | cytosol | 3.2.2.1 | GJPNBCKF_02641 or GJPNBCKF_03199 | -
rxn01683_c0: N-D-ribosylpurine ribohydrolase | H2O + Nebularine ⇌ D-Ribose + Purine | cytosol | 3.2.2.1 | GJPNBCKF_02641 or GJPNBCKF_03199 | -
rxn15319_c0: N-D-ribosylpurine ribohydrolase | H2O + Nebularine ⇌ Purine + beta-D-Ribofuranose | cytosol | 3.2.2.1 | GJPNBCKF_02641 or GJPNBCKF_03199 | -
rxn15162_c0: Adenosine ribohydrolase | H2O + Adenosine ⇌ Adenine + beta-D-Ribofuranose | cytosol | 3.2.2.7 | GJPNBCKF_01528 or GJPNBCKF_02641 or GJPNBCKF_03199 | -
rxn00139_c0: AMP:diphosphate phospho-D-ribosyltransferase | Adenine + PRPP → PPi + H+ + AMP | cytosol | 2.4.2.8 | GJPNBCKF_01620 or GJPNBCKF_02539 | -
rxn15229_c0: Guanosine ribohydrolase | H2O + Guanosine ⇌ Guanine + beta-D-Ribofuranose | cytosol | 3.2.2.1 | GJPNBCKF_02641 or GJPNBCKF_03199 | -
rxn00915_c0: GMP:diphosphate 5-phospho-alpha-D-ribosyltransferase | PRPP + Guanine → PPi + H+ + GMP | cytosol | 2.4.2.8 | GJPNBCKF_01620 or GJPNBCKF_02539 or GJPNBCKF_03759 | -
rxn15248_c0: Inosine ribohydrolase | H2O + Inosine ⇌ HYXN + beta-D-Ribofuranose | cytosol | 3.2.2.2 | GJPNBCKF_01528 or GJPNBCKF_02641 or GJPNBCKF_03199 | -
rxn00836_c0: IMP:diphosphate phospho-D-ribosyltransferase | PRPP + HYXN → PPi + H+ + IMP | cytosol | 2.4.2.8 | GJPNBCKF_01620 | -
rxn15307_c0: Xanthosine ribohydrolase | H2O + Xanthosine ⇌ XAN + beta-D-Ribofuranose | cytosol | 3.2.2.1 | GJPNBCKF_02641 or GJPNBCKF_03199 | -
rxn01544_c0: XMP:pyrophosphate phosphoribosyltransferase | PRPP + XAN → PPi + H+ + XMP | cytosol | 2.4.2.8 | GJPNBCKF_01620 or GJPNBCKF_03759 | -
rxn00942_c0: N-Ribosylnicotinamide ribohydrolase | H2O + N-Ribosylnicotinamide → H+ + Nicotinamide + D-Ribose | cytosol | 3.2.2.1 | GJPNBCKF_02641 or GJPNBCKF_03199 | -
rxn01226_c0: Guanosine ribohydrolase | H2O + Guanosine → D-Ribose + Guanine | cytosol | 3.2.2.1 | GJPNBCKF_02641 or GJPNBCKF_03199 | -
rxn01299_c0: Inosine ribohydrolase | H2O + Inosine → D-Ribose + HYXN | cytosol | 3.2.2.2 | GJPNBCKF_01528 or GJPNBCKF_02641 or GJPNBCKF_03199 | -
rxn11765_c0: 6-thioinosine 5'-monophosphate:diphosphate phospho-D-ribosyltransferase | PRPP + Mercaptopurine ⇌ PPi + 6-Thioinosine 5'-monophosphate | cytosol | 2.4.2.8 | GJPNBCKF_01620 | -
rxn11766_c0: 6-methylthiopurine 5'-monophosphate ribonucleotide:diphosphate phospho-D-ribosyltransferase | PRPP + 6-Methylmercaptopurine → PPi + 6-Methylthioinosine-5'-monophosphate | cytosol | 2.4.2.8 | GJPNBCKF_01620 | -
rxn11773_c0: 6-thioguanosine monophosphate:diphosphate phospho-D-ribosyltransferase | PRPP + Thioguanine ⇌ PPi + 6-Thioguanosine monophosphate | cytosol | 2.4.2.8 | GJPNBCKF_01620 | -
rxn15165_c0: N-ribosylnicotinamide ribohydrolase | H2O + N-Ribosylnicotinamide → H+ + Nicotinamide + beta-D-Ribofuranose | cytosol | 3.2.2.1 | GJPNBCKF_02641 or GJPNBCKF_03199 | -